One subsystem of reference_database_700 (csiro/PLUM), a genome-scale metabolic model of Pseudomonas aeruginosa PAO1: 3 reactions.
The model file names no subsystems; reactions are grouped by the subsystem or pathway that their identifiers have in BiGG, VMH, KEGG or MetaCyc, so a group may be only a fragment of its pathway.

- Farnesyl diphosphate + 16 Isopentenyl diphosphate -> Dehydrodolichol diphosphate + 16 Diphosphate in the cytosol. Dehydrodolichyl diphosphate synthase 1, no gene assigned.
- 0.1 Dolichyl phosphate D-mannose, human liver homolog + 0.1 (alpha-D-Mannosyl)5-beta-D-mannosyl-diacetylchitobiosyldiphosphodolichol, human liver homolog -> 0.1 Dolichol phosphate, human liver homolog + 0.1 (alpha-D-Mannosyl)6-beta-D-mannosyl-diacetylchitobiosyldiphosphodolichol, human liver homolog + H+ in the endoplasmic reticulum. Dolichyl-phosphate-mannose-glycolipid alpha-mannosyltransferase (liver), no gene assigned.
- H2O + (alpha-D-mannosyl)8-beta-D-mannosyl-diacetylchitobiosyl-L-asparagine (protein) -> (alpha-D-mannosyl)7-beta-D-mannosyl-diacetylchitobiosyl-L-asparagine, isoform C (protein) + D-Mannose in the Golgi apparatus. Mannosyl-oligosaccharide 1,2-alpha-mannosidase, Golgi apparatus, no gene assigned.

Subsystem: N-Glycan biosynthesis